# Biosynthesis of amino acids - Streptomyces parvus
KEGG pathway spaz01230
Organism: Streptomyces parvus (Prokaryotes > Bacteria > Actinomycetota > Streptomyces)
Projected from a reference pathway through KEGG orthologs, so not all of it need apply to this organism.
Only part of this genome's gene assignments is listed here.
Class: Pathway map

[Valine/isoleucine biosynthesis, pyruvate => valine / 2-oxobutanoate => isoleucine (module M00019, complete in this genome)]
1) Pyruvate => (S)-2-Acetolactate. (S)-2-Acetolactate + CO2 <=> 2 Pyruvate (R00226, EC 2.2.1.6). Catalysed by acetolactate synthase I/III small subunit: ilvN (ABXI76_09660).
2) (S)-2-Acetolactate <=> 3-Hydroxy-3-methyl-2-oxobutanoic acid (R05071, EC 1.1.1.86). Catalysed by ketol-acid reductoisomerase: ilvC (ABXI76_09655).
3) 3-Hydroxy-3-methyl-2-oxobutanoic acid => (R)-2,3-Dihydroxy-3-methylbutanoate. (R)-2,3-Dihydroxy-3-methylbutanoate + NADP+ <=> 3-Hydroxy-3-methyl-2-oxobutanoic acid + NADPH + H+ (R04440, EC 1.1.1.86). Catalysed by ketol-acid reductoisomerase: ilvC.
Alternative to steps 2-3: (S)-2-Acetolactate => (R)-2,3-Dihydroxy-3-methylbutanoate. (R)-2,3-Dihydroxy-3-methylbutanoate + NADP+ <=> (S)-2-Acetolactate + NADPH + H+ (R04439, EC 1.1.1.86). Catalysed by ketol-acid reductoisomerase: ilvC.
4) (R)-2,3-Dihydroxy-3-methylbutanoate => 3-Methyl-2-oxobutanoic acid. (R)-2,3-Dihydroxy-3-methylbutanoate <=> 3-Methyl-2-oxobutanoic acid + H2O (R04441, EC 4.2.1.9). Catalysed by dihydroxy-acid dehydratase: ilvD (ABXI76_20790).
5) 3-Methyl-2-oxobutanoic acid <=> L-Valine. Reaction R01214.
6) New starting compound: 2-Oxobutanoate => (S)-2-Aceto-2-hydroxybutanoate. Pyruvate + 2-Oxobutanoate <=> (S)-2-Aceto-2-hydroxybutanoate + CO2 (R08648, EC 2.2.1.6). Catalysed by acetolactate synthase I/III small subunit: ilvN.
7) (S)-2-Aceto-2-hydroxybutanoate <=> (R)-3-Hydroxy-3-methyl-2-oxopentanoate (R05069, EC 1.1.1.86). Catalysed by ketol-acid reductoisomerase: ilvC.
8) (R)-3-Hydroxy-3-methyl-2-oxopentanoate => (R)-2,3-Dihydroxy-3-methylpentanoate. (R)-2,3-Dihydroxy-3-methylpentanoate + NADP+ <=> (R)-3-Hydroxy-3-methyl-2-oxopentanoate + NADPH + H+ (R05068, EC 1.1.1.86). Catalysed by ketol-acid reductoisomerase: ilvC.
9) (R)-2,3-Dihydroxy-3-methylpentanoate => (S)-3-Methyl-2-oxopentanoic acid. (R)-2,3-Dihydroxy-3-methylpentanoate <=> (S)-3-Methyl-2-oxopentanoic acid + H2O (R05070, EC 4.2.1.9). Catalysed by dihydroxy-acid dehydratase: ilvD.
10) (S)-3-Methyl-2-oxopentanoic acid <=> L-Isoleucine. Reaction R02199.

[Lysine biosynthesis, succinyl-DAP pathway, aspartate => lysine (module M00016, complete in this genome)]
1) L-Aspartate => 4-Phospho-L-aspartate. Reaction R00480.
2) 4-Phospho-L-aspartate => L-Aspartate 4-semialdehyde. Reaction R02291.
3) L-Aspartate 4-semialdehyde => (2S,4S)-4-Hydroxy-2,3,4,5-tetrahydrodipicolinate. Reaction R10147.
4) (2S,4S)-4-Hydroxy-2,3,4,5-tetrahydrodipicolinate => 2,3,4,5-Tetrahydrodipicolinate. 2,3,4,5-Tetrahydrodipicolinate + NAD+ + H2O <=> (2S,4S)-4-Hydroxy-2,3,4,5-tetrahydrodipicolinate + NADH + H+ (R04198, EC 1.17.1.8). Catalysed by 4-hydroxy-tetrahydrodipicolinate reductase: dapB (ABXI76_08555). Alternatively: 2,3,4,5-Tetrahydrodipicolinate + NADP+ + H2O <=> (2S,4S)-4-Hydroxy-2,3,4,5-tetrahydrodipicolinate + NADPH + H+ (R04199, EC 1.17.1.8). Catalysed by 4-hydroxy-tetrahydrodipicolinate reductase: dapB.
5) 2,3,4,5-Tetrahydrodipicolinate => N-Succinyl-2-L-amino-6-oxoheptanedioate. Succinyl-CoA + 2,3,4,5-Tetrahydrodipicolinate + H2O <=> CoA + N-Succinyl-2-L-amino-6-oxoheptanedioate (R04365, EC 2.3.1.117). Catalysed by 2,3,4,5-tetrahydropyridine-2,6-dicarboxylate N-succinyltransferase: dapD (ABXI76_29340).
6) N-Succinyl-2-L-amino-6-oxoheptanedioate => N-Succinyl-LL-2,6-diaminoheptanedioate. N-Succinyl-LL-2,6-diaminoheptanedioate + 2-Oxoglutarate <=> N-Succinyl-2-L-amino-6-oxoheptanedioate + L-Glutamate (R04475, EC 2.6.1.17). Catalysed by N-succinyldiaminopimelate aminotransferase: ABXI76_17160.
7) N-Succinyl-LL-2,6-diaminoheptanedioate => LL-2,6-Diaminoheptanedioate. N-Succinyl-LL-2,6-diaminoheptanedioate + H2O <=> Succinate + LL-2,6-Diaminoheptanedioate (R02734, EC 3.5.1.18). Catalysed by succinyl-diaminopimelate desuccinylase: dapE (ABXI76_11795).
8) LL-2,6-Diaminoheptanedioate <=> meso-2,6-Diaminoheptanedioate (R02735, EC 5.1.1.7). Catalysed by diaminopimelate epimerase: dapF (ABXI76_08290).
9) meso-2,6-Diaminoheptanedioate => L-Lysine. meso-2,6-Diaminoheptanedioate <=> L-Lysine + CO2 (R00451, EC 4.1.1.20). Catalysed by diaminopimelate decarboxylase: lysA (ABXI76_10655).

[Pentose phosphate pathway, non-oxidative phase, fructose-6P => ribose-5P (module M00007, complete in this genome)]
1) D-Fructose 6-phosphate + D-Glyceraldehyde 3-phosphate <=> D-Erythrose 4-phosphate + D-Xylulose 5-phosphate. Reaction R01067.
2) D-Erythrose 4-phosphate + D-Fructose 6-phosphate <=> Sedoheptulose 7-phosphate + D-Glyceraldehyde 3-phosphate. Sedoheptulose 7-phosphate + D-Glyceraldehyde 3-phosphate <=> D-Erythrose 4-phosphate + D-Fructose 6-phosphate (R08575, EC 2.2.1.2). Catalysed by transaldolase: tal (ABXI76_29235).
3) Sedoheptulose 7-phosphate + D-Glyceraldehyde 3-phosphate <=> D-Ribose 5-phosphate + D-Xylulose 5-phosphate. Reaction R01641.
4) D-Xylulose 5-phosphate <=> D-Ribulose 5-phosphate. D-Ribulose 5-phosphate <=> D-Xylulose 5-phosphate (R01529, EC 5.1.3.1). Catalysed by ribulose-phosphate 3-epimerase: rpe (ABXI76_31620).
5) D-Ribulose 5-phosphate <=> D-Ribose 5-phosphate. D-Ribose 5-phosphate <=> D-Ribulose 5-phosphate (R01056, EC 5.3.1.6). Catalysed by ribose 5-phosphate isomerase B: ABXI76_25690.

[Citrate cycle, first carbon oxidation, oxaloacetate => 2-oxoglutarate (module M00010, complete in this genome)]
1) Oxaloacetate + Acetyl-CoA => Citrate. Reaction R00351.
2) Citrate => Isocitrate. Citrate <=> cis-Aconitate + H2O (R01325, EC 4.2.1.3). Catalysed by aconitate hydratase A / 2-methylisocitrate dehydratase: acnA (ABXI76_07080). Then: Isocitrate <=> cis-Aconitate + H2O (R01900, EC 4.2.1.3). Catalysed by aconitate hydratase A / 2-methylisocitrate dehydratase: acnA. Alternatively: Citrate <=> Isocitrate (R01324, EC 4.2.1.3). Catalysed by aconitate hydratase A / 2-methylisocitrate dehydratase: acnA.
3) Isocitrate => 2-Oxoglutarate. Isocitrate + NADP+ <=> Oxalosuccinate + NADPH + H+ (R01899, EC 1.1.1.42). Catalysed by isocitrate dehydrogenase: ABXI76_04880. Then: Oxalosuccinate <=> 2-Oxoglutarate + CO2 (R00268, EC 1.1.1.42). Catalysed by isocitrate dehydrogenase: ABXI76_04880. Alternatively: Isocitrate + NADP+ <=> 2-Oxoglutarate + CO2 + NADPH + H+ (R00267, EC 1.1.1.42). Catalysed by isocitrate dehydrogenase: ABXI76_04880.

[Proline biosynthesis, glutamate => proline (module M00015, complete in this genome)]
1) L-Glutamate => L-Glutamyl 5-phosphate. ATP + L-Glutamate <=> ADP + L-Glutamyl 5-phosphate (R00239, EC 2.7.2.11). Catalysed by glutamate 5-kinase: proB (ABXI76_25900).
2) L-Glutamyl 5-phosphate => L-Glutamate 5-semialdehyde. Reaction R03313.
3) L-Glutamate 5-semialdehyde => (S)-1-Pyrroline-5-carboxylate. L-Glutamate 5-semialdehyde <=> (S)-1-Pyrroline-5-carboxylate + H2O (R03314). Non-enzymatic.
4) (S)-1-Pyrroline-5-carboxylate => L-Proline. L-Proline + NADP+ <=> (S)-1-Pyrroline-5-carboxylate + NADPH + H+ (R01251, EC 1.5.1.2). Catalysed by pyrroline-5-carboxylate reductase: proC (ABXI76_20820).

[Threonine biosynthesis, aspartate => homoserine => threonine (module M00018, partly present)]
1) L-Aspartate => 4-Phospho-L-aspartate. Reaction R00480.
2) 4-Phospho-L-aspartate => L-Aspartate 4-semialdehyde. Reaction R02291.
3) L-Aspartate 4-semialdehyde => L-Homoserine. L-Homoserine + NAD+ <=> L-Aspartate 4-semialdehyde + NADH + H+ (R01773, EC 1.1.1.3). Catalysed by homoserine dehydrogenase: ABXI76_10650. Alternatively: L-Homoserine + NADP+ <=> L-Aspartate 4-semialdehyde + NADPH + H+ (R01775, EC 1.1.1.3). Catalysed by homoserine dehydrogenase: ABXI76_10650.
4) L-Homoserine => O-Phospho-L-homoserine. ATP + L-Homoserine <=> ADP + O-Phospho-L-homoserine (R01771, EC 2.7.1.39). Catalysed by homoserine kinase: thrB (ABXI76_10640).
5) O-Phospho-L-homoserine => L-Threonine. O-Phospho-L-homoserine + H2O <=> L-Threonine + Orthophosphate (R01466, EC 4.2.3.1). Catalysed by threonine synthase: ABXI76_12175, thrC (ABXI76_16115).

[Phenylalanine biosynthesis, chorismate => phenylpyruvate => phenylalanine (module M00024, partly present)]
1) Chorismate <=> Prephenate (R01715, EC 5.4.99.5). Catalysed by chorismate mutase: ABXI76_13630; chorismate mutase: aroH (ABXI76_30070).
2) Prephenate => Phenylpyruvate. Prephenate <=> Phenylpyruvate + H2O + CO2 (R01373, EC 4.2.1.51). Catalysed by prephenate dehydratase: pheA (ABXI76_18125).
3) Phenylpyruvate => L-Phenylalanine. L-Phenylalanine + 2-Oxoglutarate <=> Phenylpyruvate + L-Glutamate (R00694, EC 2.6.1.1). Catalysed by aspartate aminotransferase: ABXI76_14195.

[Arginine biosynthesis, ornithine => arginine (module M00844, partly present)]
1) Carbamoyl phosphate + L-Ornithine => L-Citrulline. Carbamoyl phosphate + L-Ornithine <=> Orthophosphate + L-Citrulline (R01398, EC 2.1.3.3). Catalysed by ornithine carbamoyltransferase: argF (ABXI76_07555).
2) L-Citrulline + L-Aspartate => N-(L-Arginino)succinate. Reaction R01954.
3) N-(L-Arginino)succinate => L-Arginine + Fumarate. N-(L-Arginino)succinate <=> Fumarate + L-Arginine (R01086, EC 4.3.2.1). Catalysed by argininosuccinate lyase: argH (ABXI76_31075).

[Further reactions]
O-Succinyl-L-homoserine => L-Cystathionine. O-Succinyl-L-homoserine + L-Cysteine <=> L-Cystathionine + Succinate (R03260, EC 2.5.1.48). Catalysed by cystathionine gamma-synthase: ABXI76_12870.
L-Homocysteine => L-Methionine. 5-Methyltetrahydrofolate + L-Homocysteine <=> Tetrahydrofolate + L-Methionine (R00946, EC 2.1.1.13). Catalysed by 5-methyltetrahydrofolate--homocysteine methyltransferase: metH (ABXI76_30635).
L-Homocysteine => L-Methionine. 5-Methyltetrahydropteroyltri-L-glutamate + L-Homocysteine <=> Tetrahydropteroyltri-L-glutamate + L-Methionine (R04405, EC 2.1.1.14). Catalysed by 5-methyltetrahydropteroyltriglutamate--homocysteine methyltransferase: metE (ABXI76_04820).
N-Acetyl-L-glutamate => N-Acetyl-L-glutamate 5-phosphate. ATP + N-Acetyl-L-glutamate <=> ADP + N-Acetyl-L-glutamate 5-phosphate (R02649, EC 2.7.2.8). Catalysed by acetylglutamate kinase: argB (ABXI76_31045).
N-Acetyl-L-glutamate 5-phosphate => N-Acetyl-L-glutamate 5-semialdehyde. N-Acetyl-L-glutamate 5-semialdehyde + Orthophosphate + NADP+ <=> N-Acetyl-L-glutamate 5-phosphate + NADPH + H+ (R03443, EC 1.2.1.38). Catalysed by N-acetyl-gamma-glutamyl-phosphate reductase: argC (ABXI76_31035).
3-Dehydroquinate => 3-Dehydroshikimate. 3-Dehydroquinate <=> 3-Dehydroshikimate + H2O (R03084, EC 4.2.1.10). Catalysed by 3-dehydroquinate dehydratase II: aroQ (ABXI76_31505).
Shikimate 3-phosphate => 5-O-(1-Carboxyvinyl)-3-phosphoshikimate. Phosphoenolpyruvate + Shikimate 3-phosphate <=> Orthophosphate + 5-O-(1-Carboxyvinyl)-3-phosphoshikimate (R03460, EC 2.5.1.19). Catalysed by 3-phosphoshikimate 1-carboxyvinyltransferase: aroA (ABXI76_08775), aroA (ABXI76_11410).
5-O-(1-Carboxyvinyl)-3-phosphoshikimate => Chorismate. 5-O-(1-Carboxyvinyl)-3-phosphoshikimate <=> Chorismate + Orthophosphate (R01714, EC 4.2.3.5). Catalysed by chorismate synthase: aroC (ABXI76_31495).
Glycerone phosphate <=> D-Glyceraldehyde 3-phosphate. D-Glyceraldehyde 3-phosphate <=> Glycerone phosphate (R01015, EC 5.3.1.1). Catalysed by triosephosphate isomerase (TIM): tpiA (ABXI76_29185).
2-Phospho-D-glycerate <=> Phosphoenolpyruvate. 2-Phospho-D-glycerate <=> Phosphoenolpyruvate + H2O (R00658, EC 4.2.1.11). Catalysed by enolase 1/2/3: eno (ABXI76_35280).
Phosphoenolpyruvate => Pyruvate. ATP + Pyruvate <=> ADP + Phosphoenolpyruvate (R00200, EC 2.7.1.40). Catalysed by pyruvate kinase: pyk (ABXI76_10295), pyk (ABXI76_28860).
L-Threonine => 2-Oxobutanoate. L-Threonine <=> 2-Oxobutanoate + Ammonia (R00996, EC 4.3.1.19). Catalysed by threonine dehydratase: ilvA (ABXI76_12845).
L-Methionine => S-Adenosyl-L-methionine. Orthophosphate + Diphosphate + S-Adenosyl-L-methionine <=> ATP + L-Methionine + H2O (R00177, EC 2.5.1.6). Catalysed by S-adenosylmethionine synthetase: metK (ABXI76_06570), metK (ABXI76_31595).
1-(2-Carboxyphenylamino)-1-deoxy-D-ribulose 5-phosphate => Indoleglycerol phosphate. 1-(2-Carboxyphenylamino)-1-deoxy-D-ribulose 5-phosphate <=> Indoleglycerol phosphate + CO2 + H2O (R03508, EC 4.1.1.48). Catalysed by indole-3-glycerol phosphate synthase: trpC (ABXI76_28620).
Indoleglycerol phosphate => L-Tryptophan. L-Serine + Indoleglycerol phosphate <=> L-Tryptophan + D-Glyceraldehyde 3-phosphate + H2O (R02722, EC 4.2.1.20). Catalysed by tryptophan synthase alpha chain: trpA (ABXI76_28635).
D-Fructose 1,6-bisphosphate <=> D-Glyceraldehyde 3-phosphate. D-Fructose 1,6-bisphosphate <=> Glycerone phosphate + D-Glyceraldehyde 3-phosphate (R01068, EC 4.1.2.13). Catalysed by fructose-bisphosphate aldolase, class II: ABXI76_00680.
(R)-2-Methylmalate => 2-Methylmaleate. (R)-2-Methylmalate <=> 2-Methylmaleate + H2O (R03896, EC 4.2.1.35). Catalysed by 3-isopropylmalate/(R)-2-methylmalate dehydratase large subunit: leuC (ABXI76_09260); 3-isopropylmalate/(R)-2-methylmalate dehydratase small subunit: leuD (ABXI76_09255).
2-Methylmaleate => D-erythro-3-Methylmalate. 2-Methylmaleate + H2O <=> D-erythro-3-Methylmalate (R03898, EC 4.2.1.35). Catalysed by 3-isopropylmalate/(R)-2-methylmalate dehydratase large subunit: leuC; 3-isopropylmalate/(R)-2-methylmalate dehydratase small subunit: leuD.
3-Phospho-D-glycerate <=> 3-Phosphonooxypyruvate. 3-Phospho-D-glycerate + NAD+ <=> 3-Phosphonooxypyruvate + NADH + H+ (R01513, EC 1.1.1.95). Catalysed by D-3-phosphoglycerate dehydrogenase / 2-oxoglutarate reductase: ABXI76_00480.
3-(4-Hydroxyphenyl)pyruvate => L-Tyrosine. L-Tyrosine + 2-Oxoglutarate <=> 3-(4-Hydroxyphenyl)pyruvate + L-Glutamate (R00734, EC 2.6.1.1). Catalysed by aspartate aminotransferase: ABXI76_14195.
L-Arogenate => L-Phenylalanine. L-Arogenate <=> L-Phenylalanine + H2O + CO2 (R00691, EC 4.2.1.51). Catalysed by prephenate dehydratase: pheA.
5-Phospho-alpha-D-ribose 1-diphosphate => 1-(5-Phospho-D-ribosyl)-ATP. 1-(5-Phospho-D-ribosyl)-ATP + Diphosphate <=> ATP + 5-Phospho-alpha-D-ribose 1-diphosphate (R01071, EC 2.4.2.17). Catalysed by ATP phosphoribosyltransferase: hisG (ABXI76_31725).
Phosphoribosyl-AMP => 5-(5-Phospho-D-ribosylaminoformimino)-1-(5-phosphoribosyl)-imidazole-4-carboxamide. Phosphoribosyl-AMP + H2O <=> 5-(5-Phospho-D-ribosylaminoformimino)-1-(5-phosphoribosyl)-imidazole-4-carboxamide (R04037, EC 3.5.4.19). Catalysed by phosphoribosyl-AMP cyclohydrolase: hisI (ABXI76_28595).
N-(5'-Phospho-D-1'-ribulosylformimino)-5-amino-1-(5''-phospho-D-ribosyl)-4-imidazolecarboxamide => D-erythro-1-(Imidazol-4-yl)glycerol 3-phosphate. N-(5'-Phospho-D-1'-ribulosylformimino)-5-amino-1-(5''-phospho-D-ribosyl)-4-imidazolecarboxamide + L-Glutamine <=> D-erythro-1-(Imidazol-4-yl)glycerol 3-phosphate + 1-(5'-Phosphoribosyl)-5-amino-4-imidazolecarboxamide + L-Glutamate (R04558, EC 4.3.2.10). Catalysed by imidazole glycerol-phosphate synthase subunit HisH: hisH (ABXI76_28545).
D-erythro-1-(Imidazol-4-yl)glycerol 3-phosphate => 3-(Imidazol-4-yl)-2-oxopropyl phosphate. D-erythro-1-(Imidazol-4-yl)glycerol 3-phosphate <=> 3-(Imidazol-4-yl)-2-oxopropyl phosphate + H2O (R03457, EC 4.2.1.19). Catalysed by imidazoleglycerol-phosphate dehydratase: hisB (ABXI76_28535).
L-Histidinol phosphate => L-Histidinol. L-Histidinol phosphate + H2O <=> L-Histidinol + Orthophosphate (R03013, EC 3.1.3.15). Catalysed by histidinol-phosphatase: hisN (ABXI76_11430).
3-Methyl-2-oxobutanoic acid => alpha-Isopropylmalate. alpha-Isopropylmalate + CoA <=> Acetyl-CoA + 3-Methyl-2-oxobutanoic acid + H2O (R01213, EC 2.3.3.13). Catalysed by 2-isopropylmalate synthase: cimA (ABXI76_09560), leuA (ABXI76_26210).
alpha-Isopropylmalate => (2R,3S)-3-Isopropylmalate. (2R,3S)-3-Isopropylmalate <=> alpha-Isopropylmalate (R10170, EC 4.2.1.33). Catalysed by 3-isopropylmalate/(R)-2-methylmalate dehydratase large subunit: leuC; 3-isopropylmalate/(R)-2-methylmalate dehydratase small subunit: leuD.
L-Aspartate <=> Oxaloacetate. L-Aspartate + 2-Oxoglutarate <=> Oxaloacetate + L-Glutamate (R00355, EC 2.6.1.1). Catalysed by aspartate aminotransferase: ABXI76_14195.
L-Aspartate => L-Asparagine. ATP + L-Aspartate + L-Glutamine + H2O <=> AMP + Diphosphate + L-Asparagine + L-Glutamate (R00578, EC 6.3.5.4). Catalysed by asparagine synthase (glutamine-hydrolysing): ABXI76_16085.
L-Glutamine => L-Glutamate. 2 L-Glutamate + NADP+ <=> L-Glutamine + 2-Oxoglutarate + NADPH + H+ (R00114, EC 1.4.1.13). Catalysed by glutamate synthase (NADPH) large chain: gltB (ABXI76_28690).
Glycine <=> L-Serine. 5,10-Methylenetetrahydrofolate + Glycine + H2O <=> Tetrahydrofolate + L-Serine (R00945, EC 2.1.2.1). Catalysed by glycine hydroxymethyltransferase: glyA (ABXI76_04145), glyA (ABXI76_09885), glyA (ABXI76_10595), glyA (ABXI76_10775).
L-Serine => Pyruvate. L-Serine <=> Pyruvate + Ammonia (R00220, EC 4.3.1.19). Catalysed by threonine dehydratase: ilvA.
2-Oxoglutarate <=> L-Glutamate. L-Alanine + 2-Oxoglutarate <=> Pyruvate + L-Glutamate (R00258, EC 2.6.1.2). Catalysed by alanine-synthesizing transaminase: ABXI76_29045.
(S)-1-Pyrroline-5-carboxylate => L-Proline. L-Proline + NAD+ <=> (S)-1-Pyrroline-5-carboxylate + NADH + H+ (R01248, EC 1.5.1.2). Catalysed by pyrroline-5-carboxylate reductase: proC.
L-Histidinol => L-Histidine. L-Histidinol + 2 NAD+ + H2O <=> L-Histidine + 2 NADH + 2 H+ (R01158, EC 1.1.1.23). Catalysed by histidinol dehydrogenase: hisD (ABXI76_28525).

[Modules complete in this genome]
Valine/isoleucine biosynthesis, pyruvate => valine / 2-oxobutanoate => isoleucine (M00019)
Ornithine biosynthesis, glutamate => ornithine (M00028)
Ectoine biosynthesis, aspartate => ectoine (M00033)
Citrate cycle, first carbon oxidation, oxaloacetate => 2-oxoglutarate (M00010)
Glycolysis, core module involving three-carbon compounds (M00002)
Pentose phosphate pathway, non-oxidative phase, fructose-6P => ribose-5P (M00007)
Proline biosynthesis, glutamate => proline (M00015)
Lysine biosynthesis, succinyl-DAP pathway, aspartate => lysine (M00016)
Isoleucine biosynthesis, threonine => 2-oxobutanoate => isoleucine (M00570)
Leucine biosynthesis, 2-oxoisovalerate => 2-oxoisocaproate (M00432)
